One subsystem of Blautia_7 (cgj-tang/MAMBO_MCMC_run), a genome-scale metabolic model of an organism or community that the file does not name: 3 reactions and 9 genes.
The model file names no subsystems; reactions are grouped by the subsystem or pathway that their identifiers have in BiGG, VMH, KEGG or MetaCyc, so a group may be only a fragment of its pathway.

1. D-Fructose-1,6-bisphosphate D-glyceraldehyde-3-phosphate-lyase, EC 4.1.2.13
   D-fructose-1,6-bisphosphate <-> Glycerone-phosphate + Glyceraldehyde3-phosphate  (cytosol_0)
   Genes: (kb|g.2145.peg.2566) or (kb|g.2145.peg.1792)

2. ATP:D-fructose-6-phosphate 1-phosphotransferase, EC 2.7.1.11
   ATP + D-fructose-6-phosphate <-> ADP + D-fructose-1,6-bisphosphate  (cytosol_0)
   Genes: (kb|g.2145.peg.2698) or (kb|g.2145.peg.1290) or (kb|g.2145.peg.1158) or (kb|g.2145.peg.1780) or (kb|g.2145.peg.499) or (kb|g.2145.peg.1033)

3. D-Fructose-1,6-bisphosphate 1-phosphohydrolase, EC 3.1.3.11
   H2O + D-fructose-1,6-bisphosphate -> Phosphate + H+ + D-fructose-6-phosphate  (cytosol_0)
   Genes: kb|g.2145.peg.1445

Subsystem: Methane metabolism